# Carbon fixation in photosynthetic organisms - Yersinia ruckeri Big Creek 74 (serotype O2)
KEGG pathway yrb00710
Organism: Yersinia ruckeri Big Creek 74 (serotype O2) (Prokaryotes > Bacteria > Enterobacteria > Yersinia)
Derived from the reference map by orthology, which does not show that the pathway is active here.
Class: Metabolism > Energy metabolism

## CAM (Crassulacean acid metabolism), dark (module M00168, complete in this genome)
1. Phosphoenolpyruvate + CO2 => Oxaloacetate. Orthophosphate + Oxaloacetate <=> H2O + Phosphoenolpyruvate + CO2 (R00345, EC 4.1.1.31). Catalysed by phosphoenolpyruvate carboxylase: UGYR_09645.
2. Oxaloacetate => (S)-Malate. (S)-Malate + NAD+ <=> Oxaloacetate + NADH + H+ (R00342, EC 1.1.1.37). Catalysed by malate dehydrogenase: UGYR_11950.

## Reductive pentose phosphate cycle (Calvin cycle) (module M00165, partly present)
1. CO2 + D-Ribulose 1,5-bisphosphate => 3-Phospho-D-glycerate. Reaction R00024. No gene is listed for this step.
2. 3-Phospho-D-glycerate => 3-Phospho-D-glyceroyl phosphate. ATP + 3-Phospho-D-glycerate <=> ADP + 3-Phospho-D-glyceroyl phosphate (R01512, EC 2.7.2.3). Catalysed by phosphoglycerate kinase: UGYR_07175.
3. 3-Phospho-D-glyceroyl phosphate => D-Glyceraldehyde 3-phosphate. D-Glyceraldehyde 3-phosphate + Orthophosphate + NAD+ <=> 3-Phospho-D-glyceroyl phosphate + NADH + H+ (R01061, EC 1.2.1.12). Catalysed by glyceraldehyde 3-phosphate dehydrogenase (phosphorylating): UGYR_01210.
4. D-Glyceraldehyde 3-phosphate <=> Glycerone phosphate (R01015, EC 5.3.1.1). Catalysed by triosephosphate isomerase (TIM): UGYR_09765.
5. D-Glyceraldehyde 3-phosphate + Glycerone phosphate => D-Fructose 1,6-bisphosphate. D-Fructose 1,6-bisphosphate <=> Glycerone phosphate + D-Glyceraldehyde 3-phosphate (R01068, EC 4.1.2.13). Catalysed by fructose-bisphosphate aldolase, class II: UGYR_07170.
6. D-Fructose 1,6-bisphosphate => D-Fructose 6-phosphate. D-Fructose 1,6-bisphosphate + H2O <=> D-Fructose 6-phosphate + Orthophosphate (R00762, EC 3.1.3.11). Catalysed by fructose-1,6-bisphosphatase II: UGYR_09740; fructose-1,6-bisphosphatase I: UGYR_11935.
7. D-Fructose 6-phosphate + D-Glyceraldehyde 3-phosphate <=> D-Erythrose 4-phosphate + D-Xylulose 5-phosphate (R01067, EC 2.2.1.1). Catalysed by transketolase: UGYR_07185.
8. D-Erythrose 4-phosphate + Glycerone phosphate => Sedoheptulose 1,7-bisphosphate. Sedoheptulose 1,7-bisphosphate <=> Glycerone phosphate + D-Erythrose 4-phosphate (R01829, EC 4.1.2.13). Catalysed by fructose-bisphosphate aldolase, class II: UGYR_07170.
9. From the product of step 7: D-Erythrose 4-phosphate + D-Fructose 6-phosphate => Sedoheptulose 7-phosphate + D-Glyceraldehyde 3-phosphate. Sedoheptulose 7-phosphate + D-Glyceraldehyde 3-phosphate <=> D-Erythrose 4-phosphate + D-Fructose 6-phosphate (R08575, EC 2.2.1.2). Catalysed by transaldolase: UGYR_12865.
10. From the product of step 8: Sedoheptulose 1,7-bisphosphate => Sedoheptulose 7-phosphate. Reaction R01845. No gene is listed for this step.
11. Sedoheptulose 7-phosphate + D-Glyceraldehyde 3-phosphate <=> D-Ribose 5-phosphate + D-Xylulose 5-phosphate (R01641, EC 2.2.1.1). Catalysed by transketolase: UGYR_07185.
12. D-Ribose 5-phosphate <=> D-Ribulose 5-phosphate (R01056, EC 5.3.1.6). Catalysed by ribose 5-phosphate isomerase A: UGYR_07145.
13. From the product of step 11: D-Xylulose 5-phosphate => D-Ribulose 5-phosphate. D-Ribulose 5-phosphate <=> D-Xylulose 5-phosphate (R01529, EC 5.1.3.1). Catalysed by ribulose-phosphate 3-epimerase: UGYR_11085.
14. D-Ribulose 5-phosphate => D-Ribulose 1,5-bisphosphate. ATP + D-Ribulose 5-phosphate <=> ADP + D-Ribulose 1,5-bisphosphate (R01523, EC 2.7.1.19). Catalysed by phosphoribulokinase: UGYR_11210.

## Further reactions
Oxaloacetate => Phosphoenolpyruvate. ATP + Oxaloacetate <=> ADP + Phosphoenolpyruvate + CO2 (R00341, EC 4.1.1.49). Catalysed by phosphoenolpyruvate carboxykinase (ATP): UGYR_11005.
(S)-Malate <=> Pyruvate + CO2. (S)-Malate + NADP+ <=> Pyruvate + CO2 + NADPH + H+ (R00216, EC 1.1.1.40). Catalysed by malate dehydrogenase (oxaloacetate-decarboxylating)(NADP+): UGYR_05420.

## Modules complete in this genome
CAM (Crassulacean acid metabolism), dark (M00168)
